Model Exported from COBRA Toolbox (hongzhonglu/yeast_GEM_multi_omics_analysis): Sulfur metabolism
Organism: Saccharomyces cerevisiae S288C
12 reactions and 11 genes.

reaction | equation | compartment | EC | gene rule | PMID
r_4326: thiosulfate:cyanide sulfurtranserase | hydrogen cyanide + thiosulfate <-> 2 H+ + sulphite + thiocyanate | cytoplasm | - | TUM1 [YOR251C] or RDL1 [YOR285W] or RDL2 [YOR286W] | -
r_4354: hypotaurine:NAD+ oxidoreductase | H2O + NAD + hypotaurine -> H+ + NADH + taurine | cytoplasm | - | - | -
r_4432: FMNH2-dependent alkanesulfonate monooxygenase | FMNH2 + oxygen + 2-hydroxyethane-1-sulfonate -> FMN + glycolaldehyde + 2 H+ + H2O + sulphite | cytoplasm | - | - | -
r_1027: sulfite reductase (NADPH2) | 4 H+ + 3 NADPH + sulphite -> 3 H2O + hydrogen sulfide + 3 NADP(+) | cytoplasm | - | MET10 [YFR030W] and MET5 [YJR137C] | -
r_4481: Hydrogen sulfide oxidation | hydrogen sulfide + 2 oxygen -> H+ + sulphate | cytoplasm | - | - | -
r_1026: sulfate adenylyltransferase (ADP) | ADP + H+ + sulphate -> 5'-adenylyl sulfate + phosphate | cytoplasm | - | APA1 [YCL050C] | -
r_0154: adenylyl-sulfate kinase | 5'-adenylyl sulfate + ATP -> 3'-phospho-5'-adenylyl sulfate + ADP + H+ | cytoplasm | - | MET14 [YKL001C] | -
r_0883: phosphoadenylyl-sulfate reductase (thioredoxin) | 3'-phospho-5'-adenylyl sulfate + TRX1 -> adenosine 3',5'-bismonophosphate + H+ + sulphite + TRX1 disulphide | cytoplasm | - | (TRX2 [YGR209C] and MET16 [YPR167C]) or (TRX1 [YLR043C] and MET16 [YPR167C]) | -
r_0032: 3',5'-bisphosphate nucleotidase | adenosine 3',5'-bismonophosphate + H2O -> AMP + phosphate | cytoplasm | - | MET22 [YOL064C] | -
r_4703: 3-mercaptopyruvate sulfurtransferase | TRX1 + 3-mercaptopyruvate <-> hydrogen sulfide + pyruvate + TRX1 disulphide | cytoplasm | - | TUM1 [YOR251C] | -
r_4707: trithionate thiosulfohydrolase | H2O + trithionate <-> sulphate + thiosulfate | cytoplasm | - | - | -
r_4702: L-cysteine:2-oxoglutarate aminotransferase | 2-oxoglutarate + L-cysteine <-> L-glutamate + 3-mercaptopyruvate | cytoplasm | - | - | -

Genes: MET22, MET14, TRX2, MET16, TRX1, APA1, MET10, MET5, TUM1, RDL1, RDL2